One subsystem of cvulgaris_SEED_model (BioSystemsUM/merlinv4_paper), a genome-scale metabolic model of an organism or community that the file does not name: 3 reactions and 1 gene.
The model file names no subsystems; reactions are grouped by the subsystem or pathway that their identifiers have in BiGG, VMH, KEGG or MetaCyc, so a group may be only a fragment of its pathway.

reaction | equation | compartment | EC | gene rule | PMID
carbonate hydro lyase carbon dioxide forming | H+ + H2CO3 <-> H2O + CO2 | cytosol_0 | 4.2.1.1 | unknown gene | -
carbonate hydro lyase carbon dioxide forming d0 | H+ + H2CO3 <-> H2O + CO2 | stroma_0 | 4.2.1.1 | unknown gene | -
nitrite NAD plus oxidoreductase | NADH + H+ + Nitrate -> H2O + NAD + Nitrite | cytosol_0 | 1.6.6.1, 1.7.1.1, 1.7.1.2 | maker_Scaffold_390-augustus-gene-0.112-mRNA-1 | -

Subsystem: Nitrogen metabolism